Exchange and demand reactions in Pseudohongiella spirulinae
Subsystem of KBase model GCF_001444425.1, a genome-scale metabolic model of Pseudohongiella spirulinae. It holds 66 reactions.

Boundary reactions, extracellular space, leaves the system: CO2; Gly-Gln; Deoxyuridine; L-Alanine; Vitamin B12r; Gly-Tyr; Deoxycytidine; Gly-Phe; (R)-3-Hydroxybutanoate; ala-L-asp-L; Gly-Cys; Gly-Leu; ala-L-glu-L; L-Lysine; L-Isoleucine; Hg2+; gly-glu-L; Cytidine; Deoxyadenosine; met-L-ala-L; Ubiquinone-8; Ala-His; Adenosine; Deoxyinosine; Deoxyguanosine; Uridine; Gly-Met; Choline; Thymidine; L-Leucine; Cys-Gly; Ubiquinol-8; ala-L-Thr-L; Ala-Gln; L-Valine; Cd2+; Cbl; L-alanylglycine; Inosine; Ala-Leu; gly-pro-L; L-Glutamate; gly-asp-L; gly-asn-L; Vitamin B12; Pb; PAN.

Boundary reactions, extracellular space, both ways: Co2+; Zn2+; Mg; Mn2+; Cl-; fe3; D-Glucose; NH3; Na+; Phosphate; Ca2+; K+; O2; H+; H2O; Cu2+; Sulfate.

Boundary reactions, cytosol, leaves the system: S-Adenosyl-4-methylthio-2-oxobutanoate; Biomass.